L-glutamate biosynthesis I in an organism or community that the file does not name
Subsystem of B_fragilis_NCTC9343 (cumbof/muODE), a genome-scale metabolic model of an organism or community that the file does not name. It holds 5 reactions and 5 genes.

1. L-Glutamine amidohydrolase, EC 3.5.1.38, 3.5.1.1
   H2O + L-Glutamine -> NH3 + L-Glutamate  (cytosol)
   Genes: NC_003228_3_2823

2. L-Glutamate:NADP+ oxidoreductase (deaminating), EC 1.4.1.3
   H2O + NADP + L-Glutamate <-> H+ + NADPH + NH3 + 2-Oxoglutarate  (cytosol)
   Genes: NC_003228_3_883 or NC_003228_3_3347 or NC_003228_3_3375

3. L-Asparagine amidohydrolase, EC 3.5.1.38, 3.5.1.1
   H2O + L-Asparagine -> NH3 + L-Aspartate  (cytosol)
   Genes: NC_003228_3_2823

4. L-Aspartate ammonia-lyase, EC 4.3.1.1
   L-Aspartate -> NH3 + Fumarate  (cytosol)
   Genes: NC_003228_3_2823 or NC_003228_3_3962

5. D-Glutamine amidohydrolase, EC 3.5.1.38, 3.5.1.1
   H2O + D-Glutamine -> NH3 + D-Glutamate  (cytosol)
   Genes: NC_003228_3_2823

Genes: NC_003228_3_883, NC_003228_3_3347, NC_003228_3_3375, NC_003228_3_2823, NC_003228_3_3962